Selenocompound metabolism in an organism or community that the file does not name
Subsystem of 645463.109.PATRIC.KEGGprot.bhi (csbl/cdifficile_diet_interactions), a genome-scale metabolic model of an organism or community that the file does not name. It holds 8 reactions and 27 genes.
The model file names no subsystems; reactions are grouped by the subsystem or pathway that their identifiers have in BiGG, VMH, KEGG or MetaCyc, so a group may be only a fragment of its pathway.
The model names genes by KEGG entries, such as cdc:CD196_1806. These are probably homologs, not this organism's own genes.

1. Selenocystathionine L-homocysteine-lyase (deaminating) (rxn03379_c), EC 4.4.1.8
   Selenocystathionine + H2O ⇌ Selenohomocysteine + NH3 + Pyruvate  (cytosol)
   Genes: cdc:CD196_1806 or cdc:CD196_2330 or cdc:CD196_2817 or cdc:CD196_2537 or cdc:CD196_3217 or cdc:CD196_2575 or fpe:Ferpe_0257

2. 5-methyltetrahydropteroyltri-L-glutamate:L-selenohomocysteine Se-methyltransferase (rxn16206_c), EC 2.1.1.13, 2.1.1.14
   5-Methyltetrahydropteroyltri-L-glutamate + Selenohomocysteine ⇌ Tetrahydropteroyltri-L-glutamate + Selenomethionine  (cytosol)
   Genes: eel:EUBELI_01383 or cdc:CD196_3388

3. Selenomethionine methanethiol-lyase (deaminating) (rxn03263_c), EC 4.4.1.1, 4.4.1.11
   Selenomethionine + H2O ⇌ Methaneselenol + NH3 + 2-Oxobutyrate  (cytosol)
   Genes: cdc:CD196_3369 or cdf:CD630_35770 or cbi:CLJ_B0032

4. methaneselenol:NADP+ oxidoreductase (rxn16213_c), EC 1.8.1.9
   Methylselenic acid + 2 NADPH + 3 H+ ⇌ Methaneselenol + 2 H2O + 2 NADP  (cytosol)
   Genes: pdc:CDIF630_01876 or cdf:CD630_21170 or mcht:MCHIJ_41150 or mkr:MKOR_10210 or chy:CHY_0560 or cdf:CD630_23560

5. Hydrogen selenide:NADP+ oxidoreductase (rxn32752_c), EC 1.8.1.-, 1.8.1.9
   Selenite + 3 NADPH + 4 H+ ⇌ Selenide + 3 H2O + 3 NADP  (cytosol)
   Genes: pdc:CDIF630_01876 or cdf:CD630_21170 or mcht:MCHIJ_41150 or mkr:MKOR_10210 or chy:CHY_0560 or cdf:CD630_23560

6. Selenide,Water Dikinase (rxn27531_c), EC 2.7.9.3
   H2O + ATP + Selenide ⇌ Phosphate + AMP + H+ + Selenophosphate  (cytosol)
   Genes: cdc:CD196_2341

7. Selenocysteine synthase (rxn35492_c), EC 2.9.1.1
   Selenophosphate + L-Seryl-tRNA(Sec) ⇌ L-Selenocysteinyl-tRNA(Sec) + Phosphate + 2 H+  (cytosol)
   Genes: cdc:CD196_2340 or cdc:CD196_3455

8. ATP:selenate adenylyltransferase (rxn23129_c), EC 2.7.7.4
   Selenate + ATP ⇌ PPi + Adenylylselenate  (cytosol)
   Genes: cace:CACET_c13400 or siw:GH266_22410 or age:AA314_06455 or dvn:HQ394_03370 or azz:DEW08_13305 or ebi:EbC_35320

Genes: cdc:CD196_1806, cdc:CD196_2330, cdc:CD196_2817, cdc:CD196_2537, cdc:CD196_3217, cdc:CD196_2575, fpe:Ferpe_0257, pdc:CDIF630_01876, cdf:CD630_21170, mcht:MCHIJ_41150, mkr:MKOR_10210, chy:CHY_0560, cdf:CD630_23560, cdc:CD196_3369, cdf:CD630_35770, cbi:CLJ_B0032, cdc:CD196_2340, cdc:CD196_3455, eel:EUBELI_01383, cdc:CD196_3388, cace:CACET_c13400, siw:GH266_22410, age:AA314_06455, dvn:HQ394_03370, azz:DEW08_13305, ebi:EbC_35320, cdc:CD196_2341